Fructose and mannose metabolism - Sulfitobacter sp. OXR-159
KEGG pathway sulq00051
Organism: Sulfitobacter sp. OXR-159 (Prokaryotes > Bacteria > Alphaproteobacteria > Sulfitobacter)
Projected from a reference pathway through KEGG orthologs, so not all of it need apply to this organism.
Only part of this genome's gene assignments is listed here.
Class: Metabolism > Carbohydrate metabolism

Reactions:
D-Fructose 1,6-bisphosphate => D-Fructose 6-phosphate. D-Fructose 1,6-bisphosphate + H2O <=> D-Fructose 6-phosphate + Orthophosphate (R00762, EC 3.1.3.11). Catalysed by fructose-1,6-bisphosphatase II / sedoheptulose-1,7-bisphosphatase: glpX (T8A63_05290).
